Geraniol degradation in Bacillus cereus VD133
Subsystem of AGORA2 Bacillus cereus VD133, a genome-scale metabolic model of Bacillus cereus VD133, version 2.01. It holds 3 reactions and 8 genes.

reaction | equation | compartment | EC | gene rule | PMID
GDPDPL: geranyl-diphosphate diphosphate-lyase [(3R)-linalool-forming] | Geranyl diphosphate + H2O <=> (3R)-Linalool + Diphosphate | cytosol | - | IIU_RS05095 or WP_000684765.1 | -
GRNLOR: geranial:NAD+ oxidoreductase | H2O + NAD+ + trans-Citral <=> Geranic acid + 2 H+ + NADH | cytosol | - | IIU_RS09235 or WP_000414846.1 or IIU_RS22620 or WP_000591702.1 | -
HMHOR: 3-hydroxy-5-methylhex-4-enoyl-CoA:NAD+ oxidoreductase | 3-Hydroxy-5-methylhex-4-enoyl-CoA + NAD+ <=> 5-Methyl-3-oxo-4-hexenoyl-CoA + H+ + NADH | cytosol | - | WP_000486378.1 or IIU_RS18310 | -